Methionine Metabolism in Desulfovibrio desulfuricans subsp desulfuricans DSM 642
Subsystem of EMBL GEMs Desulfovibrio desulfuricans subsp desulfuricans DSM 642, a genome-scale metabolic model of Desulfovibrio desulfuricans subsp desulfuricans DSM 642. It holds 12 reactions and 9 genes.
The model file names no subsystems; reactions are grouped by the subsystem or pathway that their identifiers have in BiGG, VMH, KEGG or MetaCyc, so a group may be only a fragment of its pathway.

1. Adenosylhomocysteinase, EC 3.3.1.1
   S-Adenosyl-L-homocysteine + H2O <-> Adenosine + L-Homocysteine  (cytosol)
   Genes: ahcY

2. Methionine synthase, EC 2.1.1.13
   5-Methyltetrahydrofolate + L-Homocysteine -> H+ + L-Methionine + 5,6,7,8-Tetrahydrofolate  (cytosol)
   Genes: WP_022658639.1 or WP_022658640.1 or J8J02_RS06995

3. Methionine adenosyltransferase, EC 2.5.1.6
   ATP + H2O + L-Methionine -> S-Adenosyl-L-methionine + Phosphate + Diphosphate  (cytosol)
   Genes: metK

4. Methionine oxidation (spontaneous)
   Hydrogen peroxide + L-Methionine -> H2O + L-Methionine Sulfoxide  (cytosol)
   Genes: none (spontaneous)

5. L-methionine-S-oxide reductase, EC 1.8.4.14
   L-Methionine Sulfoxide + Reduced thioredoxin -> H2O + L-Methionine + Oxidized thioredoxin  (cytosol)
   Genes: WP_027180951.1

6. Methionine oxidation 2 (spontaneous)
   Hydrogen peroxide + L-Methionine -> H2O + L-methionine-R-sulfoxide  (cytosol)
   Genes: none (spontaneous)

7. L-methionine-R-sulfoxide reductase, EC 1.8.4.14
   L-methionine-R-sulfoxide + Reduced thioredoxin -> H2O + L-Methionine + Oxidized thioredoxin  (cytosol)
   Genes: WP_027180951.1

8. METS, EC 2.1.1.13
   5-Methyltetrahydrofolate + L-Homocysteine -> L-Methionine + 5,6,7,8-Tetrahydrofolate  (cytosol)
   Genes: WP_022658640.1

9. Homoserine O trans acetylase, EC 2.3.1.31
   Acetyl-CoA + L-Homoserine <-> CoA + O Acetyl L homoserine  (cytosol)
   Genes: J8J02_RS10145 or metA

10. O acetylhomoserine  thiol  lyase, EC 2.5.1.49
   Hydrogen sulfide + O Acetyl L homoserine -> Acetate + H+ + L-Homocysteine  (cytosol)
   Genes: J8J02_RS10145 or J8J02_RS05210

11. Homoserine O-succinyltransferase, EC 2.3.1.46
   L-Homoserine + Succinyl-CoA -> CoA + O-Succinyl-L-homoserine  (cytosol)
   Genes: metA

12. O-succinylhomoserine lyase (H2S), EC 2.5.1.48
   Hydrogen sulfide + O-Succinyl-L-homoserine -> H+ + L-Homocysteine + Succinate  (cytosol)
   Genes: J8J02_RS10145

Genes: ahcY, J8J02_RS10145, J8J02_RS05210, metA, metK, WP_022658639.1, WP_022658640.1, J8J02_RS06995, WP_027180951.1